Purine metabolism - Streptomyces sp. S1D4-11
KEGG pathway stsd00230
Organism: Streptomyces sp. S1D4-11 (Prokaryotes > Bacteria > Actinomycetota > Streptomyces)
The steps and any description are KEGG's general ones. This genome's genes are matched to them by orthology.
Class: Metabolism > Nucleotide metabolism

De novo purine biosynthesis, PRPP + glutamine => IMP (module M00048, complete in this genome):
1) 5-Phospho-alpha-D-ribose 1-diphosphate + L-Glutamine => 5-Phosphoribosylamine. 5-Phosphoribosylamine + Diphosphate + L-Glutamate <=> L-Glutamine + 5-Phospho-alpha-D-ribose 1-diphosphate + H2O (R01072, EC 2.4.2.14). Catalysed by amidophosphoribosyltransferase: purF (HEP87_26285).
2) 5-Phosphoribosylamine => 5'-Phosphoribosylglycinamide. ATP + 5-Phosphoribosylamine + Glycine <=> ADP + Orthophosphate + 5'-Phosphoribosylglycinamide (R04144, EC 6.3.4.13). Catalysed by phosphoribosylamine---glycine ligase: purD (HEP87_26375).
3) 5'-Phosphoribosylglycinamide => 5'-Phosphoribosyl-N-formylglycinamide. 10-Formyltetrahydrofolate + 5'-Phosphoribosylglycinamide <=> Tetrahydrofolate + 5'-Phosphoribosyl-N-formylglycinamide (R04325, EC 2.1.2.2). Catalysed by phosphoribosylglycinamide formyltransferase 1: purN (HEP87_32345).
4) 5'-Phosphoribosyl-N-formylglycinamide => 2-(Formamido)-N1-(5'-phosphoribosyl)acetamidine. ATP + 5'-Phosphoribosyl-N-formylglycinamide + L-Glutamine + H2O <=> ADP + Orthophosphate + 2-(Formamido)-N1-(5'-phosphoribosyl)acetamidine + L-Glutamate (R04463, EC 6.3.5.3). Catalysed by phosphoribosylformylglycinamidine synthase subunit PurS: purS (HEP87_26315); phosphoribosylformylglycinamidine synthase subunit PurQ / glutaminase: purQ (HEP87_26310); phosphoribosylformylglycinamidine synthase subunit PurL: purL (HEP87_26305).
5) 2-(Formamido)-N1-(5'-phosphoribosyl)acetamidine => Aminoimidazole ribotide. ATP + 2-(Formamido)-N1-(5'-phosphoribosyl)acetamidine <=> ADP + Orthophosphate + Aminoimidazole ribotide (R04208, EC 6.3.3.1). Catalysed by phosphoribosylformylglycinamidine cyclo-ligase: purM (HEP87_26280).
6) Aminoimidazole ribotide => 5-Carboxyamino-1-(5-phospho-D-ribosyl)imidazole. ATP + Aminoimidazole ribotide + HCO3- <=> ADP + Orthophosphate + 5-Carboxyamino-1-(5-phospho-D-ribosyl)imidazole (R07404, EC 6.3.4.18). Catalysed by 5-(carboxyamino)imidazole ribonucleotide synthase: HEP87_22770.
7) 5-Carboxyamino-1-(5-phospho-D-ribosyl)imidazole <=> 1-(5-Phospho-D-ribosyl)-5-amino-4-imidazolecarboxylate (R07405, EC 5.4.99.18). Catalysed by 5-(carboxyamino)imidazole ribonucleotide mutase: purE (HEP87_22765).
8) 1-(5-Phospho-D-ribosyl)-5-amino-4-imidazolecarboxylate <=> 1-(5'-Phosphoribosyl)-5-amino-4-(N-succinocarboxamide)-imidazole. ATP + 1-(5-Phospho-D-ribosyl)-5-amino-4-imidazolecarboxylate + L-Aspartate <=> ADP + Orthophosphate + 1-(5'-Phosphoribosyl)-5-amino-4-(N-succinocarboxamide)-imidazole (R04591, EC 6.3.2.6). Catalysed by phosphoribosylaminoimidazole-succinocarboxamide synthase: HEP87_26360.
9) 1-(5'-Phosphoribosyl)-5-amino-4-(N-succinocarboxamide)-imidazole <=> 1-(5'-Phosphoribosyl)-5-amino-4-imidazolecarboxamide. 1-(5'-Phosphoribosyl)-5-amino-4-(N-succinocarboxamide)-imidazole <=> Fumarate + 1-(5'-Phosphoribosyl)-5-amino-4-imidazolecarboxamide (R04559, EC 4.3.2.2). Catalysed by adenylosuccinate lyase: purB (HEP87_10660).
10) 1-(5'-Phosphoribosyl)-5-amino-4-imidazolecarboxamide => 1-(5'-Phosphoribosyl)-5-formamido-4-imidazolecarboxamide. 10-Formyltetrahydrofolate + 1-(5'-Phosphoribosyl)-5-amino-4-imidazolecarboxamide <=> Tetrahydrofolate + 1-(5'-Phosphoribosyl)-5-formamido-4-imidazolecarboxamide (R04560, EC 2.1.2.3). Catalysed by phosphoribosylaminoimidazolecarboxamide formyltransferase / IMP cyclohydrolase: purH (HEP87_32350).
11) 1-(5'-Phosphoribosyl)-5-formamido-4-imidazolecarboxamide <=> IMP. IMP + H2O <=> 1-(5'-Phosphoribosyl)-5-formamido-4-imidazolecarboxamide (R01127, EC 3.5.4.10). Catalysed by phosphoribosylaminoimidazolecarboxamide formyltransferase / IMP cyclohydrolase: purH; IMP cyclohydrolase: HEP87_41240.

Purine degradation, xanthine => urea (module M00546, complete in this genome):
1) Xanthine => Urate. Xanthine + NAD+ + H2O <=> Urate + NADH + H+ (R02103, EC 1.17.1.4). Catalysed by xanthine dehydrogenase YagR molybdenum-binding subunit: HEP87_54815; xanthine dehydrogenase YagS FAD-binding subunit: HEP87_54805; xanthine dehydrogenase YagT iron-sulfur-binding subunit: HEP87_09715, HEP87_54800.
2) Urate => 5-Hydroxyisourate. Urate + Oxygen + H2O <=> 5-Hydroxyisourate + Hydrogen peroxide (R02106, EC 1.7.3.3). Catalysed by urate oxidase: pucL (HEP87_40590).
3) 5-Hydroxyisourate => 5-Hydroxy-2-oxo-4-ureido-2,5-dihydro-1H-imidazole-5-carboxylate. 5-Hydroxyisourate + H2O <=> 5-Hydroxy-2-oxo-4-ureido-2,5-dihydro-1H-imidazole-5-carboxylate (R06601, EC 3.5.2.17). Catalysed by 5-hydroxyisourate hydrolase: uraH (HEP87_40585).
4) 5-Hydroxy-2-oxo-4-ureido-2,5-dihydro-1H-imidazole-5-carboxylate => (S)-Allantoin. 5-Hydroxy-2-oxo-4-ureido-2,5-dihydro-1H-imidazole-5-carboxylate <=> (S)-Allantoin + CO2 (R06604, EC 4.1.1.97). Catalysed by 2-oxo-4-hydroxy-4-carboxy-5-ureidoimidazoline decarboxylase: HEP87_32685, uraD (HEP87_40580).
5) (S)-Allantoin <=> Allantoate. (S)-Allantoin + H2O <=> Allantoate (R02425, EC 3.5.2.5). Catalysed by allantoinase: allB (HEP87_40720).
6) Allantoate <=> Urea. Allantoate + H2O <=> (S)-Ureidoglycolate + Urea (R02422, EC 3.5.3.4). Catalysed by allantoicase: alc (HEP87_40725).

Adenine ribonucleotide degradation, AMP => Urate (module M00958, complete in this genome):
1) AMP => IMP. Reaction R00181. No gene is listed for this step.
2) IMP => Inosine. IMP + H2O <=> Inosine + Orthophosphate (R01126, EC 3.1.3.5). Catalysed by 5'-nucleotidase: HEP87_25865; 5'-nucleotidase: HEP87_21580.
3) From the substrate of step 1: AMP => Adenosine. AMP + H2O <=> Adenosine + Orthophosphate (R00183, EC 3.1.3.5). Catalysed by 5'-nucleotidase: HEP87_25865; 5'-nucleotidase: HEP87_21580.
4) Adenosine => Inosine. Adenosine + H2O <=> Inosine + Ammonia (R01560, EC 3.5.4.4). Catalysed by adenosine deaminase: HEP87_06345, HEP87_31410, HEP87_32975, HEP87_52610, add (HEP87_55895); purine-nucleoside/S-methyl-5'-thioadenosine phosphorylase / adenosine deaminase: pgeF (HEP87_16460).
5) Inosine <=> Hypoxanthine. Inosine + Orthophosphate <=> Hypoxanthine + alpha-D-Ribose 1-phosphate (R01863, EC 2.4.2.1). Catalysed by purine-nucleoside phosphorylase: HEP87_33055; purine-nucleoside/S-methyl-5'-thioadenosine phosphorylase / adenosine deaminase: pgeF.
6) Hypoxanthine => Xanthine. Hypoxanthine + NAD+ + H2O <=> Xanthine + NADH + H+ (R01768, EC 1.17.1.4). Catalysed by xanthine dehydrogenase YagR molybdenum-binding subunit: HEP87_54815; xanthine dehydrogenase YagS FAD-binding subunit: HEP87_54805; xanthine dehydrogenase YagT iron-sulfur-binding subunit: HEP87_09715, HEP87_54800.
7) Xanthine => Urate. Reaction R02103 (HEP87_54815, HEP87_54805, HEP87_09715, HEP87_54800), as in step 1 of module M00546.

Guanine ribonucleotide degradation, GMP => Urate (module M00959, complete in this genome):
1) GMP => Guanosine. GMP + H2O <=> Guanosine + Orthophosphate (R01227, EC 3.1.3.5). Catalysed by 5'-nucleotidase: HEP87_25865; 5'-nucleotidase: HEP87_21580.
2) Guanosine <=> Guanine. Guanosine + Orthophosphate <=> Guanine + alpha-D-Ribose 1-phosphate (R02147, EC 2.4.2.1). Catalysed by purine-nucleoside phosphorylase: HEP87_33055; purine-nucleoside/S-methyl-5'-thioadenosine phosphorylase / adenosine deaminase: pgeF.
3) Guanine => Xanthine. Guanine + H2O <=> Xanthine + Ammonia (R01676, EC 3.5.4.3). Catalysed by guanine deaminase: HEP87_21725.
4) Xanthine => Urate. Reaction R02103 (HEP87_54815, HEP87_54805, HEP87_09715, HEP87_54800), as in step 1 of module M00546.

Guanine ribonucleotide biosynthesis, IMP => GDP,GTP (module M00050, partly present):
1) IMP => Xanthosine 5'-phosphate. IMP + NAD+ + H2O <=> Xanthosine 5'-phosphate + NADH + H+ (R01130, EC 1.1.1.205). Catalysed by IMP dehydrogenase: guaB (HEP87_32095), HEP87_32100.
2) Xanthosine 5'-phosphate => GMP. ATP + Xanthosine 5'-phosphate + Ammonia <=> AMP + Diphosphate + GMP (R01230, EC 6.3.5.2). Catalysed by GMP synthase (glutamine-hydrolysing): guaA (HEP87_32185). Alternatively: ATP + Xanthosine 5'-phosphate + L-Glutamine + H2O <=> AMP + Diphosphate + GMP + L-Glutamate (R01231, EC 6.3.5.2). Catalysed by GMP synthase (glutamine-hydrolysing): guaA.
3) GMP <=> GDP. ATP + GMP <=> ADP + GDP (R00332, EC 2.7.4.8). Catalysed by guanylate kinase: HEP87_11285, gmk (HEP87_12455).
4) GDP <=> GTP. Reaction R00330. No gene is listed for this step.

Adenine ribonucleotide biosynthesis, IMP => ADP,ATP (module M00049, partly present):
1) IMP => N6-(1,2-Dicarboxyethyl)-AMP. GTP + IMP + L-Aspartate <=> GDP + Orthophosphate + N6-(1,2-Dicarboxyethyl)-AMP (R01135, EC 6.3.4.4). Catalysed by adenylosuccinate synthase: HEP87_29220.
2) N6-(1,2-Dicarboxyethyl)-AMP => AMP. N6-(1,2-Dicarboxyethyl)-AMP <=> Fumarate + AMP (R01083, EC 4.3.2.2). Catalysed by adenylosuccinate lyase: purB.
3) AMP <=> ADP. ATP + AMP <=> 2 ADP (R00127, EC 2.7.4.3). Catalysed by adenylate kinase: HEP87_31760.
4) ADP <=> ATP. Reaction R00331. No gene is listed for this step.

Further reactions:
  D-Ribose 5-phosphate => 5-Phospho-alpha-D-ribose 1-diphosphate. ATP + D-Ribose 5-phosphate <=> AMP + 5-Phospho-alpha-D-ribose 1-diphosphate (R01049, EC 2.7.6.1). Catalysed by ribose-phosphate pyrophosphokinase: HEP87_23270, HEP87_47275.
  1-(5'-Phosphoribosyl)-5-amino-4-imidazolecarboxamide <=> 5-Amino-4-imidazolecarboxyamide. 1-(5'-Phosphoribosyl)-5-amino-4-imidazolecarboxamide + Diphosphate <=> 5-Amino-4-imidazolecarboxyamide + 5-Phospho-alpha-D-ribose 1-diphosphate (R04378, EC 2.4.2.7). Catalysed by adenine phosphoribosyltransferase: HEP87_12645.
  Adenine => Hypoxanthine. Adenine + H2O <=> Hypoxanthine + Ammonia (R01244, EC 3.5.4.2). Catalysed by adenine deaminase: HEP87_19555.
  Hypoxanthine => IMP. IMP + Diphosphate <=> Hypoxanthine + 5-Phospho-alpha-D-ribose 1-diphosphate (R01132, EC 2.4.2.8). Catalysed by hypoxanthine phosphoribosyltransferase: hpt (HEP87_30075).
  Adenine <=> Deoxyadenosine. Deoxyadenosine + Orthophosphate <=> Adenine + 2-Deoxy-D-ribose 1-phosphate (R02557, EC 2.4.2.1). Catalysed by purine-nucleoside phosphorylase: HEP87_33055.
  dAMP <=> dADP. ATP + dAMP <=> ADP + dADP (R01547, EC 2.7.4.3). Catalysed by adenylate kinase: HEP87_31760.
  dAMP <=> Deoxyadenosine. dAMP + H2O <=> Deoxyadenosine + Orthophosphate (R02088, EC 3.1.3.5). Catalysed by 5'-nucleotidase: HEP87_25865; 5'-nucleotidase: HEP87_21580.
  Deoxyadenosine => Deoxyinosine. Deoxyadenosine + H2O <=> Deoxyinosine + Ammonia (R02556, EC 3.5.4.4). Catalysed by adenosine deaminase: HEP87_06345, HEP87_31410, HEP87_32975, HEP87_52610, add.
  Deoxyinosine <=> Hypoxanthine. Deoxyinosine + Orthophosphate <=> Hypoxanthine + 2-Deoxy-D-ribose 1-phosphate (R02748, EC 2.4.2.1). Catalysed by purine-nucleoside phosphorylase: HEP87_33055.
  AMP <=> Adenine. AMP + Diphosphate <=> Adenine + 5-Phospho-alpha-D-ribose 1-diphosphate (R00190, EC 2.4.2.7). Catalysed by adenine phosphoribosyltransferase: HEP87_12645.
  Inosine => Hypoxanthine. Inosine + H2O <=> Hypoxanthine + D-Ribose (R01770, EC 3.2.2.2). Catalysed by inosine/uridine nucleosidase: HEP87_20575.
  Adenosine <=> AMP. ATP + Adenosine <=> ADP + AMP (R00185, EC 2.7.1.20). Catalysed by adenosine kinase: HEP87_16850.
  Adenosine <=> Adenine. Adenosine + Orthophosphate <=> Adenine + alpha-D-Ribose 1-phosphate (R01561, EC 2.4.2.1). Catalysed by purine-nucleoside phosphorylase: HEP87_33055; purine-nucleoside/S-methyl-5'-thioadenosine phosphorylase / adenosine deaminase: pgeF.
  Xanthine => Xanthosine 5'-phosphate. Xanthosine 5'-phosphate + Diphosphate <=> Xanthine + 5-Phospho-alpha-D-ribose 1-diphosphate (R02142, EC 2.4.2.8). Catalysed by hypoxanthine phosphoribosyltransferase: hpt.
  Xanthosine 5'-phosphate => Xanthosine. Xanthosine 5'-phosphate + H2O <=> Xanthosine + Orthophosphate (R02719, EC 3.1.3.5). Catalysed by 5'-nucleotidase: HEP87_25865; 5'-nucleotidase: HEP87_21580.
  Xanthosine <=> Xanthine. Xanthosine + Orthophosphate <=> Xanthine + alpha-D-Ribose 1-phosphate (R02297, EC 2.4.2.1). Catalysed by purine-nucleoside phosphorylase: HEP87_33055.
  (S)-Allantoin <=> (R)(-)-Allantoin (R03925, EC 5.1.99.3). Catalysed by allantoin racemase: HEP87_15820.
  Urea => HCO3- + Ammonia. Urea + 2 H2O <=> HCO3- + 2 Ammonia (R13420, EC 3.5.1.5). Catalysed by urease subunit alpha: HEP87_10475; urease subunit beta: HEP87_10480; urease subunit gamma: HEP87_10485.
  ADP => P1,P4-Bis(5'-adenosyl)tetraphosphate. ADP + ATP <=> Orthophosphate + P1,P4-Bis(5'-adenosyl)tetraphosphate (R00126, EC 2.7.7.53). Catalysed by ATP adenylyltransferase: HEP87_12730.
  ADP => dADP. dADP + Thioredoxin disulfide + H2O <=> Thioredoxin + ADP (R02017, EC 1.17.4.1). Catalysed by ribonucleoside-diphosphate reductase alpha chain: HEP87_34695, HEP87_38090; ribonucleoside-diphosphate reductase beta chain: HEP87_34690.
  ATP => ADP. ATP + H2O <=> ADP + Orthophosphate (R00086, EC 3.6.1.15). Catalysed by nucleoside-triphosphatase: HEP87_09945.
  ATP => 3',5'-Cyclic AMP. ATP <=> 3',5'-Cyclic AMP + Diphosphate (R00089, EC 4.6.1.1). Catalysed by adenylate cyclase: HEP87_33115.
  Guanine => GMP. GMP + Diphosphate <=> Guanine + 5-Phospho-alpha-D-ribose 1-diphosphate (R01229, EC 2.4.2.8). Catalysed by hypoxanthine phosphoribosyltransferase: hpt.
  GDP => dGDP. dGDP + Thioredoxin disulfide + H2O <=> GDP + Thioredoxin (R02019, EC 1.17.4.1). Catalysed by ribonucleoside-diphosphate reductase alpha chain: HEP87_34695, HEP87_38090; ribonucleoside-diphosphate reductase beta chain: HEP87_34690.
  dGTP => dGMP. dGTP + H2O <=> dGMP + Diphosphate (R01855, EC 3.6.1.-). Catalysed by XTP/dITP diphosphohydrolase: rdgB (HEP87_21855).
  dGMP <=> Deoxyguanosine. dGMP + H2O <=> Deoxyguanosine + Orthophosphate (R01968, EC 3.1.3.5). Catalysed by 5'-nucleotidase: HEP87_25865; 5'-nucleotidase: HEP87_21580.
  dGMP <=> dGDP. ATP + dGMP <=> ADP + dGDP (R02090, EC 2.7.4.8). Catalysed by guanylate kinase: HEP87_11285, gmk.
  N6-Succino-2-amino-2'-deoxyadenylate => dZMP. N6-Succino-2-amino-2'-deoxyadenylate <=> dZMP + Fumarate (R12851, EC 4.3.2.2). Catalysed by adenylosuccinate lyase: purB.
  dZMP => dZDP. dZMP + ATP <=> dZDP + ADP (R12852, EC 2.7.4.8). Catalysed by guanylate kinase: HEP87_11285, gmk.
  Deoxyguanosine <=> Guanine. Deoxyguanosine + Orthophosphate <=> Guanine + 2-Deoxy-D-ribose 1-phosphate (R01969, EC 2.4.2.1). Catalysed by purine-nucleoside phosphorylase: HEP87_33055.
  GTP => Guanosine 3'-diphosphate 5'-triphosphate. ATP + GTP <=> AMP + Guanosine 3'-diphosphate 5'-triphosphate (R00429, EC 2.7.6.5). Catalysed by GTP diphosphokinase / guanosine-3',5'-bis(diphosphate) 3'-diphosphatase: HEP87_12635, HEP87_38000.
  Guanosine 3'-diphosphate 5'-triphosphate <=> Guanosine 3',5'-bis(diphosphate). Guanosine 3'-diphosphate 5'-triphosphate + H2O <=> Guanosine 3',5'-bis(diphosphate) + Orthophosphate (R03409, EC 3.6.1.11, 3.6.1.40). Catalysed by exopolyphosphatase / guanosine-5'-triphosphate,3'-diphosphate pyrophosphatase: HEP87_30325, HEP87_60325.
  Guanosine 3',5'-bis(diphosphate) <=> GDP. Guanosine 3',5'-bis(diphosphate) + H2O <=> GDP + Diphosphate (R00336, EC 3.1.7.2). Catalysed by GTP diphosphokinase / guanosine-3',5'-bis(diphosphate) 3'-diphosphatase: HEP87_12635, HEP87_38000.
  GTP => 3',5'-Cyclic GMP. GTP <=> 3',5'-Cyclic GMP + Diphosphate (R00434, EC 4.6.1.1). Catalysed by adenylate cyclase: HEP87_33115.
  ITP => IMP. ITP + H2O <=> IMP + Diphosphate (R00720, EC 3.6.1.66). Catalysed by XTP/dITP diphosphohydrolase: rdgB.
  alpha-D-Ribose 1-phosphate <=> D-Ribose 5-phosphate (R01057, EC 5.4.2.2). Catalysed by phosphoglucomutase: pgm (HEP87_50645).
  XTP => Xanthosine 5'-phosphate. XTP + H2O <=> Xanthosine 5'-phosphate + Diphosphate (R02720, EC 3.6.1.66). Catalysed by XTP/dITP diphosphohydrolase: rdgB.
  dITP => 2'-Deoxyinosine 5'-phosphate. dITP + H2O <=> 2'-Deoxyinosine 5'-phosphate + Diphosphate (R03531, EC 3.6.1.66). Catalysed by XTP/dITP diphosphohydrolase: rdgB.
  2',3'-Cyclic AMP => 3'-AMP. 2',3'-Cyclic AMP + H2O <=> 3'-AMP (R03537, EC 3.1.4.16). Catalysed by 2',3'-cyclic-nucleotide 2'-phosphodiesterase / 3'-nucleotidase: HEP87_16000, HEP87_29265.
  3'-AMP => Adenosine. 3'-AMP + H2O <=> Adenosine + Orthophosphate (R01562, EC 3.1.3.6). Catalysed by 2',3'-cyclic-nucleotide 2'-phosphodiesterase / 3'-nucleotidase: HEP87_16000, HEP87_29265.
  2',3'-Cyclic GMP => Guanosine 3'-phosphate. 2',3'-Cyclic GMP + H2O <=> Guanosine 3'-phosphate (R05135, EC 3.1.4.16). Catalysed by 2',3'-cyclic-nucleotide 2'-phosphodiesterase / 3'-nucleotidase: HEP87_16000, HEP87_29265.
  Guanosine 3'-phosphate => Guanosine. Guanosine 3'-phosphate + H2O <=> Guanosine + Orthophosphate (R02148, EC 3.1.3.6). Catalysed by 2',3'-cyclic-nucleotide 2'-phosphodiesterase / 3'-nucleotidase: HEP87_16000, HEP87_29265.
  Sulfate => Adenylyl sulfate. ATP + Sulfate <=> Diphosphate + Adenylyl sulfate (R00529, EC 2.7.7.4). Catalysed by sulfate adenylyltransferase subunit 1: HEP87_38770, HEP87_39525; sulfate adenylyltransferase subunit 2: cysD (HEP87_38775), cysD (HEP87_39530).
  Adenylyl sulfate => 3'-Phosphoadenylyl sulfate. ATP + Adenylyl sulfate <=> ADP + 3'-Phosphoadenylyl sulfate (R00509, EC 2.7.1.25). Catalysed by adenylylsulfate kinase: cysC (HEP87_38780), cysC (HEP87_39535).
  Adenylyl sulfate => P1,P4-Bis(5'-adenosyl)tetraphosphate. Adenylyl sulfate + ATP <=> Sulfate + P1,P4-Bis(5'-adenosyl)tetraphosphate (R01618, EC 2.7.7.53). Catalysed by ATP adenylyltransferase: HEP87_12730.

Modules complete in this genome:
  De novo purine biosynthesis, PRPP + glutamine => IMP (M00048)
  PRPP biosynthesis, ribose-5P => PRPP (M00005)
  Purine degradation, xanthine => urea (M00546)
  Guanine ribonucleotide degradation, GMP => Urate (M00959)
  Adenine ribonucleotide degradation, AMP => Urate (M00958)
